One subsystem of AGORA2 Salmonella enterica subsp enterica serovar Agona str 41 E 09, a genome-scale metabolic model of Salmonella enterica subsp enterica serovar Agona str 41 E 09, version 2.01: 14 reactions and 21 genes.

- 5-amino-1-(5-phospho-D-ribosyl)imidazole + H2O -> 4-Amino-5-hydroxymethyl-2-methylpyrimidine + glycolaldehyde + 0.5 O2 + phosphate in the cytosol. 4-amino-5-hydroxymethyl-2-methylpyrimidine synthetase, encoded by SA41_RS25585. MetaNetX MNXR80464.
- 4-Amino-5-hydroxymethyl-2-methylpyrimidine + ATP -> 4-Amino-2-methyl-5-phosphomethylpyrimidine + ADP + H+ in the cytosol. hydroxymethylpyrimidine kinase (ATP) (EC 2.7.1.49), encoded by SA41_RS26410. MetaNetX MNXR2985.
- 4-Amino-2-methyl-5-phosphomethylpyrimidine + ATP -> 2-Methyl-4-amino-5-hydroxymethylpyrimidine diphosphate + ADP in the cytosol. phosphomethylpyrimidine kinase (EC 2.7.4.7), encoded by 1265652.3.4196_18.peg. MetaNetX MNXR69768.
- 2-Methyl-4-amino-5-hydroxymethylpyrimidine diphosphate + 4-Methyl-5-(2-phosphoethyl)-thiazole + H+ -> Diphosphate + Thiamin monophosphate in the cytosol. thiamine-phosphate diphosphorylase (EC 2.5.1.3), encoded by SA41_RS25580. MetaNetX MNXR55960.
- H2O + Thiamin monophosphate -> phosphate + Thiamin in the cytosol. Thiamin Phosphatase (EC 3.1.3.1, 3.1.3.100, 3.1.3.2), encoded by WP_000830109.1. KEGG R02135; MetaNetX MNXR104823.
- ATP + Thiamin -> ADP + H+ + Thiamin monophosphate in the cytosol. thiamine kinase (EC 2.7.1.89), encoded by (WP_001257320.1 or SA41_RS13190) or WP_001030540.1.
- ATP + Thiamin monophosphate -> ADP + Thiamine diphosphate in the cytosol. thiamine-phosphate kinase (EC 2.7.4.16), encoded by WP_000752134.1 or SA41_RS19155.
- 2-Methyl-4-amino-5-hydroxymethylpyrimidine diphosphate + 4-Methyl-5-[2-(phosphonooxy)ethyl]-1,3-thiazole-2-carboxylate + 2 H+ <-> CO2 + Diphosphate + Thiamin monophosphate in the cytosol. Thiamine-phosphate diphosphorylase, encoded by 1265652.3.4039_5.peg.
- H2O + Thiamin -> 4-Amino-5-hydroxymethyl-2-methylpyrimidine + 4-Methyl-5-(2-hydroxyethyl)-thiazole + H+ in the cytosol. thiaminase (EC 3.5.99.2), encoded by SA41_RS26995 or WP_001237059.1. MetaNetX MNXR5106.
- 5-amino-1-(5-phospho-D-ribosyl)imidazole + H2O + NAD+ -> 4-Amino-2-methyl-5-phosphomethylpyrimidine + 2 Formate + 3 H+ + NADH in the cytosol. 4-amino-2-methyl-5-phosphomethylpyrimidine synthetase, no gene assigned. MetaNetX MNXR68362.
- 5-amino-1-(5-phospho-D-ribosyl)imidazole + S-Adenosyl-L-methionine -> 4-Amino-2-methyl-5-phosphomethylpyrimidine + carbon monoxide + 5-Deoxyadenosine + Formate + 2 H+ + L-methionine in the cytosol. 4-amino-2-methyl-5-phosphomethylpyrimidine synthetase, encoded by 1265652.3.4040_16.peg.
- Adenylyl-[ThiS protein] + S-sulfanylcysteine-[IscS protein] + NADPH <-> AMP + HS-[IscS protein] + NADP+ + Thiocarboxy-[ThiS protein] in the cytosol. tRNA uracil 4-sulfurtransferase, encoded by 1265652.3.2607_21.peg.
- 1-deoxy-D-xylulose 5-phosphate + Iminoglycine + Thiocarboxy-[ThiS protein] <-> 2-[(2R,5Z)-2-Carboxy-4-methylthiazol-5(2H)-ylidene]ethyl phosphate + 2 H2O + H+ + [ThiS protein] in the cytosol. Thiazole synthase, encoded by 1265652.3.4036.peg.
- ATP + L-cysteine + 1-deoxy-D-xylulose 5-phosphate + L-tyrosine -> 4-Hydroxy-benzyl alcohol + 4-Methyl-5-(2-phosphoethyl)-thiazole + L-alanine + AMP + CO2 + H2O + H+ + Diphosphate in the cytosol. thiazole phosphate synthesis, encoded by SA41_RS25575 and WP_000143862.1 and unknown genes and SA41_RS25565 and (WP_001166842.1 or SA41_RS25570). MetaNetX MNXR69971.

Genes: SA41_RS25585, 1265652.3.4040_16.peg, 1265652.3.4036.peg, SA41_RS26410, 1265652.3.4196_18.peg, 1265652.3.2607_21.peg, WP_000830109.1, SA41_RS25575, WP_000143862.1, SA41_RS25565, WP_001166842.1, SA41_RS25570, WP_001257320.1, SA41_RS13190, WP_001030540.1, SA41_RS26995, WP_001237059.1, WP_000752134.1, SA41_RS19155, SA41_RS25580, 1265652.3.4039_5.peg

Subsystem: Thiamine metabolism